MethanosarcinaBarkeri.mdl (vicru93/Community-scale-metabolic-modelling-in-AD): tetrahydromethanopterin biosynthesis
Organism: an organism or community that the file does not name
3 reactions and 6 genes.
The model file names no subsystems; reactions are grouped by the subsystem or pathway that their identifiers have in BiGG, VMH, KEGG or MetaCyc, so a group may be only a fragment of its pathway.

1. [c0] (rxn40752_c0), EC 1.5.99.15
   H4MPT + an oxidized electron carrier <=> 7,8-Dihydromethanopterin + A(H2)  (cytosol)
   Genes: MethanosarcinaBarkeri.CDS.3500
   Rhea 42806; MetaNetX MNXR140561

2. [c0] (rxn46469_c0), EC 4.3.2.-
   4-(beta-D-ribofuranosyl)-N-succinylaminobenzene 5'-phosphate <=> Fumarate + (1S)-1-(4-aminophenyl)-1,4-anhydro-5-O-phosphonato-D-ribitol  (cytosol)
   Genes: MethanosarcinaBarkeri.CDS.2821
   MetaNetX MNXR119580

3. [c0] (rxn46822_c0)
   (1S)-1-(4-aminophenyl)-1,4-anhydro-5-O-phosphonato-D-ribitol + [1-(2-amino-7-methyl-4-oxo-7,8-dihydro-3H-pteridin-6-yl)]ethyl diphosphate => PPi + [1-(2-amino-7-methyl-4-oxo-7,8-dihydro-3H-pteridin-6-yl)]ethyl-4-(beta-D-ribofuranosyl)aminobenzene 5'-phosphate  (cytosol)
   Genes: MethanosarcinaBarkeri.CDS.4849_mRNA and MethanosarcinaBarkeri.CDS.1225_mRNA and MethanosarcinaBarkeri.CDS.4849 and MethanosarcinaBarkeri.CDS.1225
   MetaNetX MNXR119576

Genes: MethanosarcinaBarkeri.CDS.3500, MethanosarcinaBarkeri.CDS.4849_mRNA, MethanosarcinaBarkeri.CDS.1225_mRNA, MethanosarcinaBarkeri.CDS.4849, MethanosarcinaBarkeri.CDS.1225, MethanosarcinaBarkeri.CDS.2821